AGORA2 Streptococcus agalactiae GB00663: Pyrimidine synthesis
Organism: Streptococcus agalactiae GB00663
22 reactions and 21 genes.

1. Carbamoyl-Phosphate Synthase (Glutamine-Hydrolysing), EC 6.3.5.5
   2 ATP + L-glutamine + H2O + Bicarbonate => 2 ADP + Carbamoyl phosphate + L-glutamate + 2 H+ + phosphate  (cytosol)
   Genes: 1154929.3.2063_4.peg or 1154929.3.2064_1.peg or 1154929.3.281_1.peg or 1154929.3.282_4.peg

2. aspartate carbamoyltransferase, EC 2.1.3.2
   L-aspartate + Carbamoyl phosphate => N-Carbamoyl-L-aspartate + H+ + phosphate  (cytosol)
   Genes: 1154929.3.283_5.peg

3. Dihydroorotase, EC 3.5.2.3
   (S)-dihydroorotate + H2O <=> N-Carbamoyl-L-aspartate + H+  (cytosol)
   Genes: 1154929.3.1095_6.peg or 1154929.3.263_6.peg or 1154929.3.284_6.peg

4. CTP Synthase (Glutamine), EC 6.3.4.2
   ATP + L-glutamine + H2O + UTP => ADP + CTP + L-glutamate + 2 H+ + phosphate  (cytosol)
   Genes: 1154929.3.517_19.peg

5. Fumarate dependent DHORD, EC 1.3.98.1
   (S)-dihydroorotate + Fumarate => Orotate + Succinate  (cytosol)
   Genes: 1154929.3.1346_9.peg

6. Orotidine-5-phosphate pyrophosphate phosphoribosyltransferase, EC 2.4.2.10
   Orotate + 5-Phospho-alpha-D-ribose 1-diphosphate => Orotidine 5-phosphate + Diphosphate  (cytosol)
   Genes: 1154929.3.285_13.peg

7. Orotidine-5-Phosphate Decarboxylase, EC 4.1.1.23
   H+ + Orotidine 5-phosphate => CO2 + UMP  (cytosol)
   Genes: 1154929.3.286_14.peg

8. Uridine Kinase (ATP:Uridine), EC 2.7.1.213, 2.7.1.48
   ATP + Uridine => ADP + H+ + UMP  (cytosol)
   Genes: SAG0338_RS113695 or udk [WP_001227823.1]

9. cytidine kinase (dCTP:Cytidine), EC 2.7.1.48
   Cytidine + dCTP => CMP + dCDP + H+  (cytosol)
   Genes: SAG0338_RS113695

10. cytidine kinase (dUTP:Cytidine), EC 2.7.1.48
   Cytidine + dUTP => CMP + dUDP + H+  (cytosol)
   Genes: SAG0338_RS113695

11. cytidine kinase (dATP:Cytidine), EC 2.7.1.48
   Cytidine + dATP => CMP + dADP + H+  (cytosol)
   Genes: SAG0338_RS113695

12. cytidine kinase (dGTP:Cytidine), EC 2.7.1.48
   Cytidine + dGTP => CMP + dGDP + H+  (cytosol)
   Genes: SAG0338_RS113695

13. cytidine kinase (dTTP:Cytidine), EC 2.7.1.48
   Cytidine + dTTP => CMP + dTDP + H+  (cytosol)
   Genes: SAG0338_RS113695

14. uridine kinase (GTP:Uridine), EC 2.7.1.48
   GTP + Uridine => GDP + H+ + UMP  (cytosol)
   Genes: SAG0338_RS113695 or udk [WP_001227823.1]

15. uridine kinase (ITP:Uridine), EC 2.7.1.48
   ITP(3-) + Uridine => H+ + IDP(3-) + UMP  (cytosol)
   Genes: SAG0338_RS113695 or udk [WP_001227823.1]

16. uridine kinase (UTP:Uridine), EC 2.7.1.48
   Uridine + UTP => H+ + UDP + UMP  (cytosol)
   Genes: SAG0338_RS113695

17. uridine kinase (dCTP:Uridine), EC 2.7.1.48
   dCTP + Uridine => dCDP + H+ + UMP  (cytosol)
   Genes: SAG0338_RS113695

18. uridine kinase (dUTP:Uridine), EC 2.7.1.48
   dUTP + Uridine => dUDP + H+ + UMP  (cytosol)
   Genes: SAG0338_RS113695

19. uridine kinase (dATP:Uridine), EC 2.7.1.48
   dATP + Uridine => dADP + H+ + UMP  (cytosol)
   Genes: SAG0338_RS113695

20. uridine kinase (dGTP:Uridine), EC 2.7.1.48
   dGTP + Uridine => dGDP + H+ + UMP  (cytosol)
   Genes: SAG0338_RS113695

21. uridine kinase (dTTP:Uridine), EC 2.7.1.48
   dTTP + Uridine => dTDP + H+ + UMP  (cytosol)
   Genes: SAG0338_RS113695

22. yUMP synthetase, EC 4.2.1.70
   alpha-D-Ribose 5-phosphate + uracil <=> H2O + Pseudouridine 5-phosphate  (cytosol)
   Genes: (SAG0338_RS120385 and SAG0338_RS119050) or (unknown gene and (SAG0338_RS112065 or SAG0338_RS113810) and (WP_001222207.1 or SAG0338_RS115775) and unknown gene and SAG0338_RS111540 and unknown gene)